Cardiolipin Biosynthesis CL(15:0/21:0/a-21:0/i-22:0) (SMP0662757)

Organism: Rattus norvegicus
Category: Metabolite Pathway / Metabolic
Propagated by homology from SMP0222243

Description:
Cardiolipin (CL) is an important component of the inner mitochondrial membrane where it constitutes about 20% of the total lipid composition. It is essential for the optimal function of numerous enzymes that are involved in mitochondrial energy metabolism (Wikipedia). Cardiolipin biosynthesis occurs mainly in the mitochondria, but there also exists an alternative synthesis route for CDP-diacylglycerol that takes place in the endoplasmic reticulum. This second route may supplement this pathway. All membrane-localized enzymes are coloured dark green in the image. First, dihydroxyacetone phosphate (or glycerone phosphate) from glycolysis is used by the cytosolic enzyme glycerol-3-phosphate dehydrogenase [NAD(+)] to synthesize sn-glycerol 3-phosphate. Second, the mitochondrial outer membrane enzyme glycerol-3-phosphate acyltransferase esterifies an acyl-group to the sn-1 position of sn-glycerol 3-phosphate to form 1-acyl-sn-glycerol 3-phosphate (lysophosphatidic acid or LPA). Third, the enzyme 1-acyl-sn-glycerol-3-phosphate acyltransferase converts LPA into phosphatidic acid (PA or 1,2-diacyl-sn-glycerol 3-phosphate) by esterifying an acyl-group to the sn-2 position of the glycerol backbone. PA is then transferred to the inner mitochondrial membrane to continue cardiolipin synthesis. Fourth, magnesium-dependent phosphatidate cytidylyltransferase catalyzes the conversion of PA into CDP-diacylglycerol. Fifth, CDP-diacylglycerol--glycerol-3-phosphate 3-phosphatidyltransferase synthesizes phosphatidylglycerophosphate (PGP). Sixth, phosphatidylglycerophosphatase and protein-tyrosine phosphatase dephosphorylates PGP to form phosphatidylglycerol (PG). Last, cardiolipin synthase catalyzes the synthesis of cardiolipin by transferring a phosphatidyl group from a second CDP-diacylglycerol to PG. It requires a divalent metal cation cofactor.

References:
PMID 15057822, PMID 22673903, PMID 15489334, PMID 15632090